Glycine, serine and threonine metabolism in Mycobacterium haemophilum DSM 44634
Subsystem of KBase model GCF_000340435.2, a genome-scale metabolic model of Mycobacterium haemophilum DSM 44634. It holds 20 reactions and 27 genes.
The model file names no subsystems; reactions are grouped by the subsystem or pathway that their identifiers have in BiGG, VMH, KEGG or MetaCyc, so a group may be only a fragment of its pathway.

1. ATP:L-aspartate 4-phosphotransferase (rxn00337_c0), EC 2.7.2.4
   ATP + L-Aspartate <-> ADP + 4-Phospho-L-aspartate  (cytosol)
   Genes: B586_RS18520

2. L-Aspartate-4-semialdehyde:NADP+ oxidoreductase (phosphorylating) (rxn01643_c0), EC 1.2.1.11
   NADPH + H+ + 4-Phospho-L-aspartate -> NADP + Phosphate + L-Aspartate4-semialdehyde  (cytosol)
   Genes: B586_RS18515

3. L-Homoserine:NAD+ oxidoreductase (rxn01301_c0), EC 1.1.1.3
   NAD + L-Homoserine <-> NADH + H+ + L-Aspartate4-semialdehyde  (cytosol)
   Genes: B586_RS14195

4. L-Homoserine:NADP+ oxidoreductase (rxn01302_c0), EC 1.1.1.3
   NADP + L-Homoserine <-> NADPH + H+ + L-Aspartate4-semialdehyde  (cytosol)
   Genes: B586_RS14195

5. ATP:(R)-glycerate 3-phosphotransferase (rxn01102_c0), EC 2.7.1.31
   ATP + Glycerate <-> ADP + H+ + 3-Phosphoglycerate  (cytosol)
   Genes: B586_RS12170

6. 3-Phospho-D-glycerate:NAD+ 2-oxidoreductase (rxn01101_c0), EC 1.1.1.95
   NAD + 3-Phosphoglycerate <-> NADH + H+ + 3-Phosphonooxypyruvate  (cytosol)
   Genes: B586_RS06655 and B586_RS03780

7. 3-Phosphoserine:2-oxoglutarate aminotransferase (rxn02914_c0), EC 2.6.1.52
   2-Oxoglutarate + phosphoserine <-> L-Glutamate + 3-Phosphonooxypyruvate  (cytosol)
   Genes: B586_RS16325

8. glycine:oxygen oxidoreductase (deaminating) (rxn00269_c0), EC 1.4.3.19, 1.4.3.2, 1.4.3.3
   H2O + O2 + Glycine -> NH3 + H2O2 + Glyoxalate  (cytosol)
   Genes: B586_RS02255

9. ATP:L-homoserine O-phosphotransferase (rxn01300_c0), EC 2.7.1.39
   ATP + L-Homoserine <-> ADP + H+ + O-Phospho-L-homoserine  (cytosol)
   Genes: B586_RS14185

10. O-phospho-L-homoserine phosphate-lyase (adding water;L-threonine-forming) (rxn01069_c0), EC 4.2.3.1, 4.2.99.2
   H2O + O-Phospho-L-homoserine -> Phosphate + L-Threonine  (cytosol)
   Genes: B586_RS14190

11. L-threonine ammonia-lyase (2-oxobutanoate-forming) (rxn00737_c0), EC 4.3.1.19
   L-Threonine -> NH3 + 2-Oxobutyrate  (cytosol)
   Genes: B586_RS09450

12. O-phospho-L-serine phosphohydrolase (rxn00420_c0), EC 3.1.3.3
   H2O + phosphoserine -> Phosphate + L-Serine  (cytosol)
   Genes: B586_RS18370 or (B586_RS06460 and B586_RS18175 and B586_RS13580 and B586_RS02870)

13. L-serine ammonia-lyase (rxn00165_c0), EC 4.2.1.13, 4.3.1.17, 4.3.1.19
   L-Serine -> NH3 + Pyruvate  (cytosol)
   Genes: B586_RS06235

14. 5,10-Methylenetetrahydrofolate:glycine hydroxymethyltransferase (rxn00692_c0), EC 2.1.2.1
   H2O + Glycine + 5-10-Methylenetetrahydrofolate <-> L-Serine + Tetrahydrofolate  (cytosol)
   Genes: B586_RS15225

15. L-serine hydro-lyase [adding 1-C-(indol-3-yl)glycerol 3-phosphate; L-tryptophan and glyceraldehyde-3-phosphate-forming] (rxn01964_c0), EC 4.2.1.20
   L-Serine + Indoleglycerol phosphate -> H2O + L-Tryptophan + Glyceraldehyde3-phosphate  (cytosol)
   Genes: B586_RS09615 and B586_RS09610

16. S-aminomethyldihydrolipoylprotein:(6S)-tetrahydrofolate aminomethyltransferase (ammonia-forming) (rxn06600_c0), EC 2.1.2.10
   Tetrahydrofolate + S-Aminomethyldihydrolipoylprotein -> NH3 + 5-10-Methylenetetrahydrofolate + Dihydrolipolprotein  (cytosol)
   Genes: B586_RS10510 and B586_RS12195

17. dihydrolipoylprotein:NAD+ oxidoreductase (rxn06493_c0), EC 1.8.1.4
   NAD + Dihydrolipolprotein <-> NADH + H+ + Lipoylprotein  (cytosol)
   Genes: (B586_RS02650 and B586_RS04615) or (B586_RS10510 and B586_RS10535) or B586_RS10510

18. glycine:lipoylprotein oxidoreductase (decarboxylating and acceptor-aminomethylating) (rxn06377_c0), EC 1.4.4.2
   Glycine + H+ + Lipoylprotein -> CO2 + S-Aminomethyldihydrolipoylprotein  (cytosol)
   Genes: B586_RS10535

19. L-cystathionine cysteine-lyase (deaminating; 2-oxobutanoate-forming) (rxn00742_c0), EC 4.4.1.1
   H2O + Cystathionine -> NH3 + L-Cysteine + 2-Oxobutyrate  (cytosol)
   Genes: B586_RS15280

20. choline dehydrogenase (rxn10770_c0), EC 1.1.1.1
   NAD + Choline <-> NADH + H+ + Betaine aldehyde  (cytosol)
   Genes: B586_RS16660